One subsystem of AGORA2 Streptococcus mutans TCI 78, a genome-scale metabolic model of Streptococcus mutans TCI 78, version 2.01: 3 reactions and 4 genes.

- L-ascorbate-6-phosphate + H2O -> 3-keto-L-gulonate-6-phosphate + H+ in the cytosol. L-ascorbate 6-phosphate lactonase (EC 3.1.1.-), encoded by K5C_RS0101265.
- D-Galactarate -> 5-Dehydro-4-deoxy-D-glucarate + H2O in the cytosol. galactarate dehydratase (EC 4.2.1.42), encoded by rfbB [WP_002267186.1] or K5C_RS0106530.
- L-gulono-1,4-lactone + H2O <-> L-gulonate + H+ in the cytosol. L-Gulono-1,4-lactone lactonohydrolase, encoded by WP_002267295.1.

Subsystem: Ascorbate and aldarate metabolism